biotin biosynthesis from 8-amino-7-oxononanoate I in an organism or community that the file does not name
Subsystem of bin_143 (David-Lee86/min-com-choc), a genome-scale metabolic model of an organism or community that the file does not name. It holds 4 reactions and 2 genes.

1. S-Adenosyl-L-methionine:8-amino-7-oxononanoate aminotransferase
   S-adenosyl-L-methionine + (8S)-8-amino-7-oxononanoate ⇌ S-adenosyl-4-methylsulfanyl-2-oxobutanoate + (7R,8S)-diaminononanoate  (cytosol)
   Genes: bin_143_contig2_152230_153528_+

2. 7,8-Diaminononanoate:carbon-dioxide cyclo-ligase
   (7R,8S)-diaminononanoate + CO2 + ATP → dethiobiotin + phosphate + ADP + 3 H+  (cytosol)
   Genes: bin_143_contig2_148914_150017_-

3. RXN-17472
   S-adenosyl-L-methionine + a sulfurated + dethiobiotin + 2 a reduced [2Fe-2S] ferredoxin + H+ → an unsulfurated + 4,5-secobiotin + 5'-deoxyadenosine + L-methionine + 2 an oxidized [2Fe-2S] ferredoxin  (cytosol)

4. RXN-17473
   S-adenosyl-L-methionine + 4,5-secobiotin → biotin + 5'-deoxyadenosine + L-methionine + H+  (cytosol)